One subsystem of SRR9221948.asm1 (Gibbons-Lab/2021_microbiome_course_data), a genome-scale metabolic model of an organism or community that the file does not name: 16 reactions and 25 genes.
The model file names no subsystems; reactions are grouped by the subsystem or pathway that their identifiers have in BiGG, VMH, KEGG or MetaCyc, so a group may be only a fragment of its pathway.

1. 3-sulfino-alanine transaminase (irreversible), EC 2.6.1.1
   3-Sulfino-L-alanine + 2-Oxoglutarate + H+ ⇌ 3-Sulfinopyruvate + L-Glutamate  (cytosol)
   Genes: k141_28_46 or k141_53_84

2. Alanyl aminopeptidase (cys-gly), EC 3.4.11.1, 3.4.11.2, 3.4.11.23, 3.4.13.-, 3.4.13.18
   Cys Gly + H2O → L-Cysteine + Glycine  (cytosol)
   Genes: k141_149_2 or k141_163_30 or k141_18_11 or k141_82_203 or (k141_140_60 and k141_99_63)

3. Cysteine Desulfhydrase, EC 4.4.1.1, 4.4.1.28, 4.4.1.8
   L-Cysteine + H2O → Hydrogen sulfide + Ammonium + Pyruvate  (cytosol)
   Genes: k141_105_82 or k141_133_84 or k141_51_97 or k141_61_193

4. Cysteine synthase, EC 2.5.1.47, 2.5.1.65
   O-Acetyl-L-serine + Hydrogen sulfide → Acetate + L-Cysteine + H+  (cytosol)
   Genes: k141_173_41 or k141_51_97

5. Cysteine transaminase, EC 2.6.1.1, 2.6.1.3
   2-Oxoglutarate + L-Cysteine → L-Glutamate + Mercaptopyruvate  (cytosol)
   Genes: k141_28_46 or k141_53_84

6. Cysteine synthase, EC 2.5.1.47, 2.5.1.65
   O-Acetyl-L-serine + Hydrogen sulfide → Acetate + L-Cysteine + H+  (cytosol)
   Genes: k141_173_41

7. ASPA2
   3-Sulfino-L-alanine + 2-Oxoglutarate + H+ → 3-Sulfinopyruvate + L-Glutamate  (cytosol)
   Genes: k141_53_84

8. Sulfate adenyltransferase, EC 2.7.7.4
   ATP + GTP + H2O + Sulfate → Adenosine 5'-phosphosulfate + GDP + Phosphate + Diphosphate  (cytosol)
   Genes: k141_141_25 and k141_141_26

9. Adenylyl-sulfate kinase, EC 2.7.1.25
   Adenosine 5'-phosphosulfate + ATP → ADP + H+ + 3'-Phosphoadenylyl sulfate  (cytosol)
   Genes: k141_141_24 or k141_141_26 or (k141_141_25 and k141_141_26)

10. Phosphoadenylyl-sulfate reductase (thioredoxin), EC 1.8.4.8
   3'-Phosphoadenylyl sulfate + Reduced thioredoxin → 2 H+ + Adenosine 3',5'-bisphosphate + Sulfite + Oxidized thioredoxin  (cytosol)
   Genes: k141_40_17 or k141_48_35 or k141_53_77

11. 3',5'-bisphosphate nucleotidase, EC 3.1.3.7, 3.1.3.97
   H2O + Adenosine 3',5'-bisphosphate → AMP + Phosphate  (cytosol)
   Genes: k141_141_22 or k141_82_92

12. Sulfite reductase (NADPH2), EC 1.8.1.2
   5 H+ + 3 Nicotinamide adenine dinucleotide phosphate - reduced + Sulfite → 3 H2O + Hydrogen sulfide + 3 Nicotinamide adenine dinucleotide phosphate  (cytosol)
   Genes: k141_173_98 or k141_82_75

13. Serine O-acetyltransferase, EC 2.3.1.30
   Acetyl-CoA + L-Serine ⇌ O-Acetyl-L-serine + Coenzyme A  (cytosol)
   Genes: k141_18_84 or k141_5_3

14. Cysteine synthase  Thiosulfate, EC 2.5.1.47, 2.5.1.49, 4.2.99.8
   O-Acetyl-L-serine + Reduced thioredoxin + Thiosulfate → Acetate + L-Cysteine + H+ + Sulfite + Oxidized thioredoxin  (cytosol)
   Genes: k141_173_41 or k141_51_97

15. O-acetyl-L-serine sulfhydrylase, EC 2.5.1.47
   O-Acetyl-L-serine + Thiosulfate → Acetate + S-Sulfo-L-cysteine  (cytosol)
   Genes: k141_133_84 or k141_173_41

16. S-sulfo-L-cysteine sulfite lyase
   2 Reduced glutathione + S-Sulfo-L-cysteine → L-Cysteine + Oxidized glutathione + H+ + Sulfite  (cytosol)

Genes: k141_28_46, k141_53_84, k141_141_24, k141_141_26, k141_141_25, k141_173_41, k141_51_97, k141_149_2, k141_163_30, k141_18_11, k141_82_203, k141_140_60, k141_99_63, k141_141_22, k141_82_92, k141_105_82, k141_133_84, k141_61_193, k141_40_17, k141_48_35, k141_53_77, k141_18_84, k141_5_3, k141_173_98, k141_82_75

Subsystem: Cysteine Metabolism